One subsystem of AC (cumbof/muODE), a genome-scale metabolic model of an organism or community that the file does not name: 57 reactions and 2 genes.

- H2O + NADP + 2,5-Dioxopentanoate <=> 2 H+ + NADPH + 2-Oxoglutarate in the cytosol. 2,5-dioxopentanoate:NADP+ 5-oxidoreductase (EC 1.2.1.3), encoded by CP102254_1_1737 or CP102254_1_1809.
- H2O + NAD + Acetaldehyde => 2 H+ + NADH + Acetate in the cytosol. Acetaldehyde:NAD+ oxidoreductase (EC 1.2.1.3), encoded by CP102254_1_1737 or CP102254_1_1809.
- 2 H+ + NADH + beta-Alanine <=> H2O + NAD + 3-Aminopropanal in the cytosol. 3-aminopropanal:NAD+ oxidoreductase (EC 1.2.1.3), encoded by CP102254_1_1737 or CP102254_1_1809.
- ATP + CoA + Butyrate => PPi + H+ + AMP + Butyryl-CoA in the cytosol. Butanoate:CoA ligase (AMP-forming) (EC 6.2.1.2, 6.2.1.3), no gene assigned.
- ATP + CoA + Palmitate => PPi + H+ + AMP + Palmitoyl-CoA in the cytosol. Palmitate:CoA ligase (AMP-forming) (EC 6.2.1.2, 6.2.1.3), no gene assigned.
- H2O + NAD + D-Glyceraldehyde => 2 H+ + NADH + Glycerate in the cytosol. D-Glyceraldehyde:NAD+ oxidoreductase (EC 1.2.1.3), encoded by CP102254_1_1737 or CP102254_1_1809.
- H2O + NADP + 4-Aminobutanal => 2 H+ + NADPH + GABA in the cytosol. 4-Aminobutyraldehyde:NAD+ oxidoreductase (EC 1.2.1.3), encoded by CP102254_1_1737 or CP102254_1_1809.
- H2O + NAD + 4-Aminobutanal => 2 H+ + NADH + GABA in the cytosol. 4-aminobutanal:NAD+ 1-oxidoreductase (EC 1.2.1.3), encoded by CP102254_1_1737 or CP102254_1_1809.
- H2O + NAD + Indoleacetaldehyde <=> 2 H+ + NADH + Indoleacetate in the cytosol. Indole-3-acetaldehyde:NAD+ oxidoreductase (EC 1.2.1.3), encoded by CP102254_1_1737 or CP102254_1_1809.
- H2O + NAD + 2-Propyn-1-al <=> 2 H+ + NADH + Propynoate in the cytosol. 2-Propyn-1-al:NAD+ oxidoreductase (EC 1.2.1.3), encoded by CP102254_1_1737 or CP102254_1_1809.
- 2 H2O + NAD + Glucurone => 3 H+ + NADH + D-Glucarate in the cytosol. D-Glucuronolactone:NAD+ oxidoreductase (EC 1.2.1.3), encoded by CP102254_1_1737 or CP102254_1_1809.
- H2O + NAD + 4-Trimethylammoniobutanal <=> 2 H+ + NADH + gamma-butyrobetaine in the cytosol. 4-Trimethylammoniobutanal:NAD+ 1-oxidoreductase (EC 1.2.1.3), encoded by CP102254_1_1737 or CP102254_1_1809.
- H2O + NAD + Protocatechuatealdehyde <=> 2 H+ + NADH + Homoprotocatechuate in the cytosol. 3,4-Dihydroxyphenylacetaldehyde:NAD+ oxidoreductase (EC 1.2.1.3), encoded by CP102254_1_1737 or CP102254_1_1809.
- H2O + NAD + 3-Oxo-2-methylpropanoate <=> 2 H+ + NADH + Methylmalonate in the cytosol. (S)-Methylmalonate semialdehyde:NAD+ oxidoreductase (EC 1.2.1.3), encoded by CP102254_1_1737 or CP102254_1_1809.
- H2O + NAD + Imidazole acetaldehyde <=> 2 H+ + NADH + 4-Imidazoleacetate in the cytosol. Imidazole acetaldehyde:NAD+ oxidoreductase (EC 1.2.1.3), encoded by CP102254_1_1737 or CP102254_1_1809.
- H2O + NAD + 3alpha,7alpha-Dihydroxy-5beta-cholestan-26-al <=> 2 H+ + NADH + 3alpha,7alpha-Dihydroxy-5beta-cholestanate in the cytosol. 3alpha,7alpha-Dihydroxy-5beta-cholestan-26-al:NAD+ oxidoreductase (EC 1.2.1.3), encoded by CP102254_1_1737 or CP102254_1_1809.
- H2O + NAD + 3,4-Dihydroxymandelaldehyde <=> 2 H+ + NADH + Dihydroxymandelic acid in the cytosol. 3,4-Dihydroxymandelaldehyde:NAD+ oxidoreductase (EC 1.2.1.3), encoded by CP102254_1_1737 or CP102254_1_1809.
- H2O + NAD + 3-Methoxy-4-hydroxyphenylglycolaldehyde <=> 2 H+ + NADH + Vanillylmandelic acid in the cytosol. 3-Methoxy-4-hydroxyphenylglycolaldehyde:NAD+ oxidoreductase (EC 1.2.1.3), encoded by CP102254_1_1737 or CP102254_1_1809.
- H2O + NAD + 5-Hydroxyindoleacetaldehyde <=> 2 H+ + NADH + 5-Hydroxyindoleacetate in the cytosol. 5-Hydroxyindoleacetaldehyde:NAD+ oxidoreductase (EC 1.2.1.3), encoded by CP102254_1_1737 or CP102254_1_1809.
- H2O + NAD + N4-Acetylaminobutanal <=> 2 H+ + NADH + 4-Acetamidobutanoate in the cytosol. N4-Acetylaminobutanal:NAD+ oxidoreductase (EC 1.2.1.3), encoded by CP102254_1_1737 or CP102254_1_1809.
- H2O + NAD + 2-Chloroethanal <=> 2 H+ + NADH + Chloroacetic acid in the cytosol. Chloroacetaldehyde:NAD+ oxidoreductase (EC 1.2.1.3), encoded by CP102254_1_1809.
- H2O + NAD + Perillaldehyde <=> 2 H+ + NADH + Perillic acid in the cytosol. Aldehyde:NAD+ oxidoreductase (EC 1.2.1.3), encoded by CP102254_1_1737 or CP102254_1_1809.
- ATP + CoA + fa1 => PPi + AMP + fa1coa in the cytosol. FACOAL140(ISO) (EC 6.2.1.2, 6.2.1.3), no gene assigned.
- ATP + CoA + fa4 => PPi + AMP + fa4coa in the cytosol. FACOAL150(anteiso) (EC 6.2.1.2, 6.2.1.3), no gene assigned.
- ATP + CoA + fa3 => PPi + AMP + fa3coa in the cytosol. FACOAL150(ISO) (EC 6.2.1.2, 6.2.1.3), no gene assigned.
- ATP + CoA + fa6 => PPi + AMP + fa6coa in the cytosol. FACOAL160(ISO) (EC 6.2.1.2, 6.2.1.3), no gene assigned.
- ATP + CoA + fa12 => PPi + AMP + fa12coa in the cytosol. FACOAL170(anteiso) (EC 6.2.1.2, 6.2.1.3), no gene assigned.
- ATP + CoA + fa11 => PPi + AMP + fa11coa in the cytosol. FACOAL170(ISO) (EC 6.2.1.2, 6.2.1.3), no gene assigned.
- ATP + CoA + Myristic acid => PPi + H+ + AMP + Myristoyl-CoA in the cytosol. acyl-coenzyme A ligase (EC 6.2.1.2, 6.2.1.3), no gene assigned.
- ATP [cytosol] + CoA [cytosol] + H+ [extracellular space] + Decanoate [extracellular space] => PPi [cytosol] + 2 H+ [cytosol] + AMP [cytosol] + Decanoyl-CoA [cytosol]. fatty-acid-CoA ligase (decanoate transport via vectoral Co-A coupling) (EC 6.2.1.2, 6.2.1.3), no gene assigned.
- ATP [cytosol] + CoA [cytosol] + H+ [extracellular space] + ddca [extracellular space] => PPi [cytosol] + 2 H+ [cytosol] + AMP [cytosol] + Lauroyl-CoA [cytosol]. fatty-acid-CoA ligase (dodecanoate transport via vectoral Co-A coupling) (EC 6.2.1.2, 6.2.1.3), no gene assigned.
- ATP [cytosol] + CoA [cytosol] + H+ [extracellular space] + Myristic acid [extracellular space] => PPi [cytosol] + 2 H+ [cytosol] + AMP [cytosol] + Myristoyl-CoA [cytosol]. fatty-acid-CoA ligase (tetradecanoate transport via vectoral Co-A coupling) (EC 6.2.1.2, 6.2.1.3), no gene assigned.
- ATP [cytosol] + CoA [cytosol] + H+ [extracellular space] + tetradecenoate [extracellular space] => PPi [cytosol] + H+ [cytosol] + AMP [cytosol] + Tetradecenoyl-CoA [cytosol]. fatty-acid-CoA ligase (tetradecenoate transport via vectoral Co-A coupling) (EC 6.2.1.2, 6.2.1.3), no gene assigned.
- ATP [cytosol] + CoA [cytosol] + H+ [extracellular space] + Palmitate [extracellular space] => PPi [cytosol] + 2 H+ [cytosol] + AMP [cytosol] + Palmitoyl-CoA [cytosol]. fatty-acid-CoA ligase (hexadecanoate transport via vectoral Co-A coupling) (EC 6.2.1.2, 6.2.1.3), no gene assigned.
- ATP [cytosol] + CoA [cytosol] + H+ [extracellular space] + hexadecenoate [extracellular space] => PPi [cytosol] + H+ [cytosol] + AMP [cytosol] + Hexadecenoyl-CoA [cytosol]. fatty-acid-CoA ligase (hexadecenoate transport via vectoral Co-A coupling) (EC 6.2.1.2, 6.2.1.3), no gene assigned.
- ATP [cytosol] + CoA [cytosol] + H+ [extracellular space] + ocdca [extracellular space] => PPi [cytosol] + 2 H+ [cytosol] + AMP [cytosol] + strcoa [cytosol]. fatty-acid-CoA ligase (octadecanoate transport via vectoral Co-A coupling) (EC 6.2.1.2, 6.2.1.3), no gene assigned.
- ATP [cytosol] + CoA [cytosol] + H+ [extracellular space] + octadecenoate [extracellular space] => PPi [cytosol] + H+ [cytosol] + AMP [cytosol] + Octadecenoyl-CoA [cytosol]. fatty-acid-CoA ligase (octadecenoate transport via vectoral Co-A coupling) (EC 6.2.1.2, 6.2.1.3), no gene assigned.
- ATP [cytosol] + CoA [cytosol] + H+ [extracellular space] + Hexanoate [extracellular space] => PPi [cytosol] + 2 H+ [cytosol] + AMP [cytosol] + Hexanoyl-CoA [cytosol]. fatty-acid-CoA ligase (hexanoate transport via vectoral Co-A coupling) (EC 6.2.1.2, 6.2.1.3), no gene assigned.
- ATP [cytosol] + CoA [cytosol] + H+ [extracellular space] + octanoate [extracellular space] => PPi [cytosol] + 2 H+ [cytosol] + AMP [cytosol] + Octanoyl-CoA [cytosol]. fatty-acid-CoA ligase (octanoate transport via vectoral Co-A coupling) (EC 6.2.1.2, 6.2.1.3), no gene assigned.
- ATP + CoA + octadecynoate => PPi + AMP + Octadecynoyl-CoA in the cytosol. fatty-acid--CoA ligase (octadecynoate) (EC 6.2.1.2, 6.2.1.3), no gene assigned.
- ATP + CoA + ocdca => PPi + H+ + AMP + strcoa in the cytosol. acyl-coenzyme A ligase (EC 6.2.1.2, 6.2.1.3), no gene assigned.
- ATP + CoA + ddca => PPi + H+ + AMP + Lauroyl-CoA in the cytosol. acyl-coenzyme A ligase (EC 6.2.1.2, 6.2.1.3), no gene assigned.
- ATP + CoA + Decanoate => PPi + H+ + AMP + Decanoyl-CoA in the cytosol. fatty-acid--CoA ligase (decanoate), peroxisomal (EC 6.2.1.2, 6.2.1.3), no gene assigned.
- H2O + NAD + octanal <=> 2 H+ + NADH + octanoate in the cytosol. 1-octanal dehydrogenase (NAD+) (EC 1.2.1.3), encoded by CP102254_1_1737 or CP102254_1_1809.
- ATP + CoA + octanoate => PPi + H+ + AMP + Octanoyl-CoA in the cytosol. octanoyl-CoA ligase (EC 6.2.1.2, 6.2.1.3), no gene assigned.
- H2O + NAD + 1-Octanal <=> 2 H+ + NADH + octanoate in the cytosol. fatty aldehyde dehydrogenase (EC 1.2.1.3), encoded by CP102254_1_1737 or CP102254_1_1809.
- ATP + CoA + Fatty acid (Iso-C16:1) <=> PPi + H+ + AMP + Iso-C16:1 CoA in the cytosol. fatty-acid--CoA ligase (Iso-C16:1) (EC 6.2.1.2, 6.2.1.3), no gene assigned.
- ATP + CoA + Fatty acid (Anteiso-C17:1) <=> PPi + H+ + AMP + Anteiso-C17:1 CoA in the cytosol. fatty-acid--CoA ligase (anteiso-C17:1) (EC 6.2.1.2, 6.2.1.3), no gene assigned.
- ATP + CoA + Fatty acid (Iso-C17:1) <=> PPi + H+ + AMP + Iso-C17:1 CoA in the cytosol. fatty-acid--CoA ligase (Iso-C17:1) (EC 6.2.1.2, 6.2.1.3), no gene assigned.
- ATP + CoA + fa1 => PPi + AMP + Iso-C14:0 CoA in the cytosol. fatty-acid--CoA ligase (Iso-C14:0) (EC 6.2.1.2, 6.2.1.3), no gene assigned.
- ATP + CoA + fa4 => PPi + AMP + Anteiso-C15:0 CoA in the cytosol. fatty-acid--CoA ligase (anteiso-C15:0) (EC 6.2.1.2, 6.2.1.3), no gene assigned.
- ATP + CoA + fa3 => PPi + AMP + Iso-C15:0 CoA in the cytosol. fatty-acid--CoA ligase (Iso-C15:0) (EC 6.2.1.2, 6.2.1.3), no gene assigned.
- ATP + CoA + fa6 => PPi + AMP + Iso-C16:0 CoA in the cytosol. fatty-acid--CoA ligase (Iso-C16:0) (EC 6.2.1.2, 6.2.1.3), no gene assigned.
- ATP + CoA + fa11 => PPi + AMP + Iso-C17:0 CoA in the cytosol. fatty-acid--CoA ligase (Iso-C17:0) (EC 6.2.1.2, 6.2.1.3), no gene assigned.
- H2O + NAD + 1-Octanal => 2 H+ + NADH + octanoate in the cytosol. octanal dehydrogenase (EC 1.2.1.3), encoded by CP102254_1_1737 or CP102254_1_1809.
- ATP + CoA + Oleate => PPi + H+ + AMP + cis-octadec-9-enoyl-coa in the cytosol. acyl coa transferase (c18:1(c9)) (EC 6.2.1.2, 6.2.1.3), no gene assigned.
- H2O + NAD + 3-Butyn-1-al <=> 2 H+ + NADH + 3-Butynoate in the cytosol. 3-Butyn-1-al:NAD+ oxidoreductase (EC 1.2.1.3), encoded by CP102254_1_1737 or CP102254_1_1809.

Subsystem: octane oxidation